Pentose and glucuronate interconversions in an organism or community that the file does not name
Subsystem of Lactobacillus_SEED_model (SystemsBioinformatics/pub-data), a genome-scale metabolic model of an organism or community that the file does not name. It holds 13 reactions and 18 genes.
The model file names no subsystems; reactions are grouped by the subsystem or pathway that their identifiers have in BiGG, VMH, KEGG or MetaCyc, so a group may be only a fragment of its pathway.

1. Xylitol NAD plus 2 oxidoreductase D xylulose forming, EC 1.1.1.9
   NAD + Xylitol ⇌ H+ + NADH + D-Lyxulose  (cytosol_0)
   Genes: NC_004567.2_prot_YP_004889613.1_1506
   Note: PROTEIN_ASSOCIATION:NC_004567.2_prot_YP_004889613.1_1506

2. D xylose aldose ketose isomerase, EC 5.3.1.5
   Xylose ⇌ D-Lyxulose  (cytosol_0)
   Genes: NC_004567.2_prot_YP_004890184.1_2071
   Note: PROTEIN_ASSOCIATION:NC_004567.2_prot_YP_004890184.1_2071

3. ATP D ribulose 5 phosphotransferase, EC 2.7.1.16, 2.7.1.47
   ATP + D-Ribulose ⇌ H+ + ADP + D-Ribulose5-phosphate  (cytosol_0)
   Genes: NC_004567.2_prot_YP_004891033.1_2896 or NC_004567.2_prot_YP_004888181.1_88
   Note: PROTEIN_ASSOCIATION:(NC_004567.2_prot_YP_004891033.1_2896 or NC_004567.2_prot_YP_004888181.1_88)

4. UTP alpha D glucose 1 phosphate uridylyltransferase, EC 2.7.7.9
   UTP + Glucose-1-phosphate ⇌ PPi + UDP-glucose  (cytosol_0)
   Genes: NC_004567.2_prot_YP_004888737.1_641
   Note: PROTEIN_ASSOCIATION:NC_004567.2_prot_YP_004888737.1_641

5. R07413, EC 3.2.1.67
   H2O + Digalacturonate ⇌ 2 D-Galacturonate  (cytosol_0)
   Genes: NC_004567.2_prot_YP_004891110.1_2972
   Note: PROTEIN_ASSOCIATION:NC_004567.2_prot_YP_004891110.1_2972

6. 2 Dehydro 3 deoxy D gluconate NAD plus 5 oxidoreductase, EC 1.1.1.125, 1.1.1.127
   NAD + 2-keto-3-deoxygluconate ⇌ H+ + NADH + 2,5-Diketo-3-deoxy-D-gluconate  (cytosol_0)
   Genes: NC_004567.2_prot_YP_004890982.1_2845 or NC_004567.2_prot_YP_004890982.1_2845
   Note: PROTEIN_ASSOCIATION:(NC_004567.2_prot_YP_004890982.1_2845 or NC_004567.2_prot_YP_004890982.1_2845)

7. ATP L xylulose 1 phosphotransferase, EC 2.7.1.5
   ATP + L-Lyxulose ⇌ H+ + ADP + L-Xylulose 1-phosphate  (cytosol_0)
   Genes: NC_004567.2_prot_YP_004891070.1_2932
   Note: PROTEIN_ASSOCIATION:NC_004567.2_prot_YP_004891070.1_2932

8. L xylulose 1 phosphate glycolaldehyde lyase glycerone phosphate forming, EC 4.1.2.19
   L-Xylulose 1-phosphate ⇌ Glycolaldehyde + Glycerone-phosphate  (cytosol_0)
   Genes: NC_004567.2_prot_YP_004891028.1_2891 or NC_004567.2_prot_YP_004890302.1_2187
   Note: PROTEIN_ASSOCIATION:(NC_004567.2_prot_YP_004891028.1_2891 or NC_004567.2_prot_YP_004890302.1_2187)

9. L Arabitol NADP plus 1 oxidoreductase, EC 1.1.1.21
   NADP + L-Lyxitol ⇌ H+ + NADPH + L-Arabinose  (cytosol_0)
   Genes: NC_004567.2_prot_YP_004890898.1_2762 or NC_004567.2_prot_YP_004888202.1_109
   Note: PROTEIN_ASSOCIATION:(NC_004567.2_prot_YP_004890898.1_2762 or NC_004567.2_prot_YP_004888202.1_109)

10. L Arabinose aldose ketose isomerase, EC 5.3.1.4
   L-Arabinose ⇌ L-Ribulose  (cytosol_0)
   Genes: NC_004567.2_prot_YP_004891031.1_2894 or NC_004567.2_prot_YP_004890082.1_1970
   Note: PROTEIN_ASSOCIATION:(NC_004567.2_prot_YP_004891031.1_2894 or NC_004567.2_prot_YP_004890082.1_1970)

11. ATP L ribulose 5 phosphotransferase, EC 2.7.1.16
   ATP + L-Ribulose ⇌ H+ + ADP + L-ribulose-5-phosphate  (cytosol_0)
   Genes: NC_004567.2_prot_YP_004891033.1_2896
   Note: PROTEIN_ASSOCIATION:NC_004567.2_prot_YP_004891033.1_2896

12. L ribulose 5 phosphate 4 epimerase, EC 5.1.3.4
   L-ribulose-5-phosphate ⇌ D-Xylulose5-phosphate  (cytosol_0)
   Genes: NC_004567.2_prot_YP_004891032.1_2895
   Note: PROTEIN_ASSOCIATION:NC_004567.2_prot_YP_004891032.1_2895

13. L ribulose 5 phosphate 3 epimerase, EC 5.-.-.-, 5.1.3.1, 5.1.3.22
   L-ribulose-5-phosphate ⇌ L-Xylulose 5-phosphate  (cytosol_0)
   Genes: NC_004567.2_prot_YP_004889539.1_1434 or NC_004567.2_prot_YP_004890969.1_2832 or NC_004567.2_prot_YP_004888797.1_701
   Note: PROTEIN_ASSOCIATION:(NC_004567.2_prot_YP_004889539.1_1434 or NC_004567.2_prot_YP_004890969.1_2832 or NC_004567.2_prot_YP_004888797.1_701)

Genes: NC_004567.2_prot_YP_004889613.1_1506, NC_004567.2_prot_YP_004891032.1_2895, NC_004567.2_prot_YP_004891033.1_2896, NC_004567.2_prot_YP_004888181.1_88, NC_004567.2_prot_YP_004891031.1_2894, NC_004567.2_prot_YP_004890082.1_1970, NC_004567.2_prot_YP_004890184.1_2071, NC_004567.2_prot_YP_004888737.1_641, NC_004567.2_prot_YP_004891110.1_2972, NC_004567.2_prot_YP_004890982.1_2845, NC_004567.2_prot_YP_004891070.1_2932, NC_004567.2_prot_YP_004889539.1_1434, NC_004567.2_prot_YP_004890969.1_2832, NC_004567.2_prot_YP_004888797.1_701, NC_004567.2_prot_YP_004890898.1_2762, NC_004567.2_prot_YP_004888202.1_109, NC_004567.2_prot_YP_004891028.1_2891, NC_004567.2_prot_YP_004890302.1_2187